Lactobacillus rhamnosus R0011 (Tjmoutinho/Lactobacillus): Phenylalanine, tyrosine and tryptophan biosynthesis
Organism: Lacticaseibacillus rhamnosus R0011
6 reactions and 7 genes.
The model file names no subsystems; reactions are grouped by the subsystem or pathway that their identifiers have in BiGG, VMH, KEGG or MetaCyc, so a group may be only a fragment of its pathway.

- Oxaloacetate + Pretyrosine <=> L-Aspartate + Prephenate in the cytosol. L-arogenate:2-oxoglutarate aminotransferase (EC 2.6.1.57, 2.6.1.78), encoded by 880592_._5_._peg_._2662 or 880592_._5_._peg_._2891.
- Anthranilate + PRPP => PPi + H+ + N-5-phosphoribosyl-anthranilate in the cytosol. N-(5-Phospho-D-ribosyl)anthranilate:pyrophosphate phosphoribosyl-transferase (EC 2.4.2.18), encoded by 880592_._5_._peg_._1469.
- N-5-phosphoribosyl-anthranilate <=> 1-(2-carboxyphenylamino)-1-deoxyribulose 5-phosphate in the cytosol. N-(5-Phospho-beta-D-ribosyl)anthranilate ketol-isomerase (EC 5.3.1.24), encoded by 880592_._5_._peg_._1467.
- H+ + 1-(2-carboxyphenylamino)-1-deoxyribulose 5-phosphate => H2O + CO2 + Indoleglycerol phosphate in the cytosol. 1-(2-Carboxyphenylamino)-1-deoxy-D-ribulose-5-phosphate carboxy-lyase(cyclizing) (EC 4.1.1.48), encoded by 880592_._5_._peg_._1468.
- Indoleglycerol phosphate <=> Glyceraldehyde3-phosphate + indol in the cytosol. (1S,2R)-1-C-(indol-3-yl)glycerol 3-phosphate D-glyceraldehyde-3-phosphate-lyase (EC 4.1.2.8, 4.2.1.20), encoded by 880592_._5_._peg_._1465 and 880592_._5_._peg_._1466.
- L-Serine + indol => H2O + L-Tryptophan in the cytosol. L-serine hydro-lyase (adding indole; L-tryptophan-forming) (EC 4.2.1.122, 4.2.1.20), encoded by 880592_._5_._peg_._1465 and 880592_._5_._peg_._1466.

Genes: 880592_._5_._peg_._1465, 880592_._5_._peg_._1466, 880592_._5_._peg_._2662, 880592_._5_._peg_._2891, 880592_._5_._peg_._1467, 880592_._5_._peg_._1469, 880592_._5_._peg_._1468